Biosynthesis of various plant secondary metabolites - Citrobacter sp. CRE-46
KEGG pathway cie00999
Organism: Citrobacter sp. CRE-46 (Prokaryotes > Bacteria > Enterobacteria > Citrobacter)
The steps and any description are KEGG's general ones. This genome's genes are matched to them by orthology.
Only part of this genome's gene assignments is listed here.
Class: Metabolism > Biosynthesis of other secondary metabolites

Reactions
- L-Methionine => S-Adenosyl-L-methionine. Orthophosphate + Diphosphate + S-Adenosyl-L-methionine <=> ATP + L-Methionine + H2O (R00177, EC 2.5.1.6). Catalysed by S-adenosylmethionine synthetase: metK (AN232_08620).
- cis-beta-D-Glucosyl-2-hydroxycinnamate => cis-2-Hydroxycinnamate. cis-beta-D-Glucosyl-2-hydroxycinnamate + H2O <=> cis-2-Hydroxycinnamate + D-Glucose (R04998, EC 3.2.1.21). Catalysed by beta-glucosidase: AN232_13190.
- 3-Dehydroshikimate => 3,5-Dehydroshikimate. 3-Dehydroshikimate + NADP+ <=> 3,5-Dehydroshikimate + NADPH + H+ (R12885, EC 1.1.1.25). Catalysed by shikimate dehydrogenase: AN232_06815.
